Exchange/demand reaction in Fusobacterium nucleatum subsp nucleatum ATCC 23726
Subsystem of AGORA2 Fusobacterium nucleatum subsp nucleatum ATCC 23726, a genome-scale metabolic model of Fusobacterium nucleatum subsp nucleatum ATCC 23726, version 2.01. It holds 164 reactions and 110 genes.

1. Demand for ATP, Cytosolic (DM_atp_c_)
   ATP + H2O -> ADP + H+ + phosphate  (cytosol)

2. DNA replication (dreplication)
   -> DNA replication  (cytosol)
   Genes: unknown gene and C4N14_RS06515 and C4N14_RS10360 and C4N14_RS02330 and C4N14_RS01175 and C4N14_RS06375 and (C4N14_RS05520 or WP_005902532.1) and C4N14_RS08700 and unknown genes and C4N14_RS06825 and unknown gene and C4N14_RS03920 and (WP_005903605.1 or C4N14_RS02350) and (C4N14_RS05610 or WP_005902513.1) and unknown gene and (WP_005903616.1 or C4N14_RS02325) and unknown gene and C4N14_RS08435 and unknown gene and C4N14_RS00445 and (C4N14_RS09285 or C4N14_RS09625) and (C4N14_RS09575 or C4N14_RS09165)

3. Protein biosynthesis (pbiosynthesis)
   -> Protein biosynthesis  (cytosol)
   Genes: C4N14_RS01865 and C4N14_RS09715 and C4N14_RS05805 and C4N14_RS10145 and C4N14_RS05045 and C4N14_RS04850 and C4N14_RS00780 and C4N14_RS00745 and C4N14_RS02935 and C4N14_RS00660 and C4N14_RS02315 and C4N14_RS05735 and C4N14_RS08445 and C4N14_RS01870 and C4N14_RS00710 and C4N14_RS00755 and C4N14_RS00735 and C4N14_RS05060 and C4N14_RS10150 and C4N14_RS00765 and C4N14_RS05715 and unknown gene and C4N14_RS02670 and C4N14_RS03125 and C4N14_RS00715 and C4N14_RS03930 and C4N14_RS02310 and C4N14_RS00840 and (C4N14_RS10885 or WP_005902338.1) and C4N14_RS00705 and C4N14_RS06575 and C4N14_RS00700 and C4N14_RS09910 and C4N14_RS00730 and C4N14_RS05710 and C4N14_RS00770 and unknown gene and C4N14_RS00760 and C4N14_RS10415 and C4N14_RS00750 and C4N14_RS03660 and C4N14_RS00695 and C4N14_RS08455 and C4N14_RS08750 and C4N14_RS02535 and C4N14_RS09830 and C4N14_RS00690 and C4N14_RS02680 and C4N14_RS00785 and C4N14_RS05725 and C4N14_RS00845 and C4N14_RS00320 and C4N14_RS10630 and C4N14_RS05040 and C4N14_RS01745 and C4N14_RS10265 and C4N14_RS00325 and C4N14_RS00685 and C4N14_RS06585 and C4N14_RS09195 and C4N14_RS00720 and C4N14_RS00725 and C4N14_RS00740 and C4N14_RS04845 and C4N14_RS08450 and C4N14_RS02690 and C4N14_RS02605 and C4N14_RS00110 and C4N14_RS00775 and C4N14_RS02355 and C4N14_RS05720 and C4N14_RS03135 and C4N14_RS00460 and C4N14_RS05065 and C4N14_RS01900 and C4N14_RS10045 and C4N14_RS01875

4. RNA transcription (rtranscription)
   -> RNA transcription  (cytosol)
   Genes: unknown gene and C4N14_RS04785 and unknown genes and C4N14_RS02880 and (C4N14_RS02360 or WP_023040790.1) and unknown gene and C4N14_RS01855 and (C4N14_RS05525 or WP_005902531.1) and C4N14_RS05730 and (C4N14_RS04145 or WP_005902724.1) and C4N14_RS01860 and C4N14_RS04600

Boundary reactions, cytosol, leaves the system: 5-Methylthio-D-ribose; S-Adenosyl-4-methylthio-2-oxobutanoate; Sodium; Biotin; 5-Deoxyadenosine; KDO(2)-lipid IV(A) with laurate; [ThiS protein].

Boundary reactions, extracellular space, both ways: 1,5-Diaminopentane; meso-2,6-Diaminoheptanedioate; 7-Aminoclonazepam; chenodeoxycholate; Acetate; Acetoacetate; Acetaldehyde; N-acetyl-D-glucosamine; Adenine; Adenosylcobalamin; D-alanine; L-alanine; L-alanyl-L-aspartate; L-alanyl-L-glutamine; L-alanyl-L-glutamate; L-alanylglycine; L-alanyl-L-histidine; L-alanyl-L-leucine; L-alanyl-L-threonine; 7-Amino Nitrozepam; Arbutin; L-arginine; L-asparagine; arsenite; arsenate; L-aspartate; Biotin; butanol; Butyrate; calcium(2+); Cob(I)alamin; Cob(II)alamin; Cadmium; L-cysteinylglycine; Chloramphenicol; Cholate; cholesterol; Citrate; Chloride; Carbon dioxide; Co2+; chromate; Cu2+; L-cysteine; Clonazepam; deoxycholic acid; glycochenodeoxycholate; 1,4-Dihydroxy-2-naphthoate; 2-deoxy-D-ribose; Ethanolamine; Ethanol; Fe3+; Folate; Formate; D-Fructose; Fumarate; D-Galactose; galactitol; D-Glucosamine; glycolaldehyde; glycocholate; D-glucose; L-glutamine; L-glutamate; Glutarate; Glycine; Glycyl-L-asparagine; Glycyl-L-aspartate; Glycerol; Gly-Cys; Glycyl-L-glutamine; Glycyl-L-glutamate; Glycylleucine; Glycyl-L-methionine; Glycylphenylalanine; Glycylproline; Glycyl-L-tyrosine; proton; Water; Hydrogen sulfide; Hg2+; L-histidine; Hypoxanthine; L-isoleucine; Indole; potassium; D-lactate; L-lactate; L-leucine; L-lysine; Maltose; D-Mannose; methanol; D-Methionine; L-methionine; L-methionyl-L-alanine; L-methionine-R-sulfoxide; L-Methionine Sulfoxide; magnesium; Mn2+; D-Mannitol; Menaquinone 7; Menaquinone 8; Sodium; Nicotinate; Nicotinamide; Nitrosochloramphenicol; Ammonium; Nitrite; Nitrazepam, Benzalin, Neozepam; O2; octadecanoate (n-C18:0); Ornithine; oxalate(2-); Lead; p-Cresol; L-phenylalanine; Protoheme; hydrogenphosphate; Pimelate; (R)-Pantothenate; Propionate; L-proline; Putrescine; Pyridoxal; Pyridoxal 5-phosphate; Pyruvate; D-ribose; Riboflavin; Salicin; D-glucitol; L-serine; sulfate; Spermidine; Succinate; Sucrose; Taurine; taurocholate; taurochenodeoxycholate; Taurodeoxycholic acid; Thiamin; L-threonine; Thymidine; Trehalose; L-tryptophan; L-tyrosine; uracil; Urea; L-valine; Zinc.

Boundary reactions, cytosol, both ways: Produced biomass; Sulfur; Thiocarboxy-[ThiS protein].